Pathway: Benzoate degradation - Yersinia pestis A1122
KEGG pathway ypt00362
Organism: Yersinia pestis A1122 (Prokaryotes > Bacteria > Enterobacteria > Yersinia)
Derived from the reference map by orthology, which does not show that the pathway is active here.
Class: Metabolism > Xenobiotics biodegradation and metabolism

Reactions
- 2-Hydroxymuconate <=> gamma-Oxalocrotonate (R03966, EC 5.3.2.6). Catalysed by 4-oxalocrotonate tautomerase: A1122_05875.
- 3-Oxoadipyl-CoA => Succinyl-CoA + Acetyl-CoA. Succinyl-CoA + Acetyl-CoA <=> CoA + 3-Oxoadipyl-CoA (R00829, EC 2.3.1.16). Catalysed by acetyl-CoA acyltransferase: fadA (A1122_07010), fadI (A1122_12315).
- 2-Carboxy-2,5-dihydro-5-oxofuran-2-acetate <=> 2-Oxo-2,3-dihydrofuran-5-acetate. 2-Carboxy-2,5-dihydro-5-oxofuran-2-acetate <=> 2-Oxo-2,3-dihydrofuran-5-acetate + CO2 (R03470, EC 4.1.1.44). Catalysed by 4-carboxymuconolactone decarboxylase: A1122_16185, A1122_07665.
- Parapyruvate => Pyruvate. Parapyruvate <=> 2 Pyruvate (R00008, EC 4.1.3.17). Catalysed by 4-hydroxy-4-methyl-2-oxoglutarate aldolase: A1122_04725.
- 3-Hydroxypimeloyl-CoA => 3-Oxopimeloyl-CoA. 3-Hydroxypimeloyl-CoA + NAD+ <=> 3-Oxopimeloyl-CoA + NADH + H+ (R05305, EC 1.1.1.35). Catalysed by 3-hydroxyacyl-CoA dehydrogenase / enoyl-CoA hydratase / 3-hydroxybutyryl-CoA epimerase: fadJ (A1122_12310); 3-hydroxyacyl-CoA dehydrogenase / enoyl-CoA hydratase / 3-hydroxybutyryl-CoA epimerase / enoyl-CoA isomerase: fadB (A1122_07015).
- 3-Oxopimeloyl-CoA => Glutaryl-CoA. 3-Oxopimeloyl-CoA + CoA <=> Glutaryl-CoA + Acetyl-CoA (R05586, EC 2.3.1.16). Catalysed by acetyl-CoA acyltransferase: fadA, fadI.
- Crotonoyl-CoA => (S)-3-Hydroxybutanoyl-CoA. (S)-3-Hydroxybutanoyl-CoA <=> Crotonoyl-CoA + H2O (R03026, EC 4.2.1.17). Catalysed by 3-hydroxyacyl-CoA dehydrogenase / enoyl-CoA hydratase / 3-hydroxybutyryl-CoA epimerase: fadJ; 3-hydroxyacyl-CoA dehydrogenase / enoyl-CoA hydratase / 3-hydroxybutyryl-CoA epimerase / enoyl-CoA isomerase: fadB.
- Acetoacetyl-CoA => Acetyl-CoA. 2 Acetyl-CoA <=> CoA + Acetoacetyl-CoA (R00238, EC 2.3.1.16). Catalysed by acetyl-CoA acyltransferase: fadA, fadI.
- (1E)-4-Oxobut-1-ene-1,2,4-tricarboxylate => 4-Carboxy-4-hydroxy-2-oxoadipate. 4-Carboxy-4-hydroxy-2-oxoadipate <=> (1E)-4-Oxobut-1-ene-1,2,4-tricarboxylate + H2O (R04478, EC 4.2.1.83). Catalysed by 4-oxalomesaconate hydratase: A1122_04720.
- 4-Carboxy-4-hydroxy-2-oxoadipate <=> Oxaloacetate + Pyruvate (R00350, EC 4.1.3.17). Catalysed by 4-hydroxy-4-methyl-2-oxoglutarate aldolase: A1122_04725.
